Lysine biosynthesis - Klebsiella pneumoniae subsp. pneumoniae HS11286
KEGG pathway kpm00300
Organism: Klebsiella pneumoniae subsp. pneumoniae HS11286 (Prokaryotes > Bacteria > Enterobacteria > Klebsiella)
Genes are placed on KEGG's reference pathway by orthology. The organism may not use every step.
Class: Metabolism > Amino acid metabolism

Lysine biosynthesis, succinyl-DAP pathway, aspartate => lysine (module M00016, complete in this genome)
Step 1: L-Aspartate => 4-Phospho-L-aspartate. ATP + L-Aspartate <=> ADP + 4-Phospho-L-aspartate (R00480, EC 2.7.2.4). Catalysed by aspartate kinase: KPHS_02460; bifunctional aspartokinase / homoserine dehydrogenase 1: KPHS_07120; bifunctional aspartokinase / homoserine dehydrogenase 2: KPHS_00870.
Step 2: 4-Phospho-L-aspartate => L-Aspartate 4-semialdehyde. L-Aspartate 4-semialdehyde + Orthophosphate + NADP+ <=> 4-Phospho-L-aspartate + NADPH + H+ (R02291, EC 1.2.1.11). Catalysed by aspartate-semialdehyde dehydrogenase: KPHS_27230, KPHS_49510.
Step 3: L-Aspartate 4-semialdehyde => (2S,4S)-4-Hydroxy-2,3,4,5-tetrahydrodipicolinate. L-Aspartate 4-semialdehyde + Pyruvate <=> (2S,4S)-4-Hydroxy-2,3,4,5-tetrahydrodipicolinate + H2O (R10147, EC 4.3.3.7). Catalysed by 4-hydroxy-tetrahydrodipicolinate synthase: KPHS_25570, KPHS_34300, KPHS_38840.
Step 4: (2S,4S)-4-Hydroxy-2,3,4,5-tetrahydrodipicolinate => 2,3,4,5-Tetrahydrodipicolinate. 2,3,4,5-Tetrahydrodipicolinate + NAD+ + H2O <=> (2S,4S)-4-Hydroxy-2,3,4,5-tetrahydrodipicolinate + NADH + H+ (R04198, EC 1.17.1.8). Catalysed by 4-hydroxy-tetrahydrodipicolinate reductase: KPHS_07490. Alternatively: 2,3,4,5-Tetrahydrodipicolinate + NADP+ + H2O <=> (2S,4S)-4-Hydroxy-2,3,4,5-tetrahydrodipicolinate + NADPH + H+ (R04199, EC 1.17.1.8). Catalysed by 4-hydroxy-tetrahydrodipicolinate reductase: KPHS_07490.
Step 5: 2,3,4,5-Tetrahydrodipicolinate => N-Succinyl-2-L-amino-6-oxoheptanedioate. Succinyl-CoA + 2,3,4,5-Tetrahydrodipicolinate + H2O <=> CoA + N-Succinyl-2-L-amino-6-oxoheptanedioate (R04365, EC 2.3.1.117). Catalysed by 2,3,4,5-tetrahydropyridine-2,6-dicarboxylate N-succinyltransferase: KPHS_09130.
Step 6: N-Succinyl-2-L-amino-6-oxoheptanedioate <=> N-Succinyl-LL-2,6-diaminoheptanedioate. N-Succinyl-LL-2,6-diaminoheptanedioate + 2-Oxoglutarate <=> N-Succinyl-2-L-amino-6-oxoheptanedioate + L-Glutamate (R04475, EC 2.6.1.17). Catalysed by acetylornithine/N-succinyldiaminopimelate aminotransferase: KPHS_48960.
Step 7: N-Succinyl-LL-2,6-diaminoheptanedioate => LL-2,6-Diaminoheptanedioate. N-Succinyl-LL-2,6-diaminoheptanedioate + H2O <=> Succinate + LL-2,6-Diaminoheptanedioate (R02734, EC 3.5.1.18). Catalysed by succinyl-diaminopimelate desuccinylase: KPHS_26810, KPHS_38760.
Step 8: LL-2,6-Diaminoheptanedioate <=> meso-2,6-Diaminoheptanedioate (R02735, EC 5.1.1.7). Catalysed by diaminopimelate epimerase: KPHS_01530.
Step 9: meso-2,6-Diaminoheptanedioate => L-Lysine. meso-2,6-Diaminoheptanedioate <=> L-Lysine + CO2 (R00451, EC 4.1.1.20). Catalysed by diaminopimelate decarboxylase: KPHS_43170.

Further reactions
  2-Oxoadipate <=> L-2-Aminoadipate. L-2-Aminoadipate + 2-Oxoglutarate <=> 2-Oxoadipate + L-Glutamate (R01939, EC 2.6.1.39). Catalysed by 2-aminoadipate transaminase: KPHS_45420.
  meso-2,6-Diaminoheptanedioate => UDP-N-acetylmuramoyl-L-alanyl-gamma-D-glutamyl-meso-2,6-diaminopimelate. ATP + UDP-N-acetylmuramoyl-L-alanyl-D-glutamate + meso-2,6-Diaminoheptanedioate <=> ADP + Orthophosphate + UDP-N-acetylmuramoyl-L-alanyl-gamma-D-glutamyl-meso-2,6-diaminopimelate (R02788, EC 6.3.2.13). Catalysed by UDP-N-acetylmuramoyl-L-alanyl-D-glutamate--2,6-diaminopimelate ligase: KPHS_08050.
  UDP-N-acetylmuramoyl-L-alanyl-gamma-D-glutamyl-meso-2,6-diaminopimelate => UDP-N-acetylmuramoyl-L-alanyl-D-glutamyl-6-carboxy-L-lysyl-D-alanyl-D-alanine. ATP + UDP-N-acetylmuramoyl-L-alanyl-gamma-D-glutamyl-meso-2,6-diaminopimelate + D-Alanyl-D-alanine <=> ADP + Orthophosphate + UDP-N-acetylmuramoyl-L-alanyl-D-glutamyl-6-carboxy-L-lysyl-D-alanyl-D-alanine (R04617, EC 6.3.2.10). Catalysed by UDP-N-acetylmuramoyl-tripeptide--D-alanyl-D-alanine ligase: KPHS_08060.
  L-Homoserine <=> L-Aspartate 4-semialdehyde. L-Homoserine + NAD+ <=> L-Aspartate 4-semialdehyde + NADH + H+ (R01773, EC 1.1.1.3). Catalysed by bifunctional aspartokinase / homoserine dehydrogenase 1: KPHS_07120; bifunctional aspartokinase / homoserine dehydrogenase 2: KPHS_00870.
  L-Homoserine <=> L-Aspartate 4-semialdehyde. L-Homoserine + NADP+ <=> L-Aspartate 4-semialdehyde + NADPH + H+ (R01775, EC 1.1.1.3). Catalysed by bifunctional aspartokinase / homoserine dehydrogenase 1: KPHS_07120; bifunctional aspartokinase / homoserine dehydrogenase 2: KPHS_00870.

Modules complete in this genome
  Lysine biosynthesis, succinyl-DAP pathway, aspartate => lysine (M00016)
